A KEGG organism pathway
Organism: Dyella sp. GSA-30 (Prokaryotes > Bacteria > other Gammaproteobacteria > Dyella)
The steps and any description are KEGG's general ones. This genome's genes are matched to them by orthology.

## Reaction sequence 1
1. Acetyl-[acyl-carrier protein] + Malonyl-[acyl-carrier protein] => Acetoacetyl-[acp]. Acetyl-[acyl-carrier protein] + Malonyl-[acyl-carrier protein] <=> Acetoacetyl-[acp] + CO2 + Acyl-carrier protein (R04355, EC 2.3.1.179, 2.3.1.41). Catalysed by 3-oxoacyl-[acyl-carrier-protein] synthase I: fabF_1 (DYGSA30_03340), fabB (DYGSA30_39320), DYGSA30_39410; 3-oxoacyl-[acyl-carrier-protein] synthase II: fabF_2 (DYGSA30_27070), fabF_3 (DYGSA30_39310).
2. Acetoacetyl-[acp] => (3R)-3-Hydroxybutanoyl-[acyl-carrier protein]. (3R)-3-Hydroxybutanoyl-[acyl-carrier protein] + NADP+ <=> Acetoacetyl-[acp] + NADPH + H+ (R04533, EC 1.1.1.100). Catalysed by 3-oxoacyl-[acyl-carrier protein] reductase: DYGSA30_06420, DYGSA30_09590, DYGSA30_20940, fabG (DYGSA30_27050), DYGSA30_39430, DYGSA30_39750.
3. (3R)-3-Hydroxybutanoyl-[acyl-carrier protein] => But-2-enoyl-[acyl-carrier protein]. (3R)-3-Hydroxybutanoyl-[acyl-carrier protein] <=> But-2-enoyl-[acyl-carrier protein] + H2O (R04428, EC 4.2.1.59). Catalysed by 3-hydroxyacyl-[acyl-carrier-protein] dehydratase: fabZ (DYGSA30_41460).
4. But-2-enoyl-[acyl-carrier protein] => Butyryl-[acp]. Butyryl-[acp] + NAD+ <=> But-2-enoyl-[acyl-carrier protein] + NADH + H+ (R04429, EC 1.3.1.9). Catalysed by enoyl-[acyl-carrier protein] reductase I: DYGSA30_37870; enoyl-[acyl-carrier protein] reductase / trans-2-enoyl-CoA reductase (NAD+): fabV (DYGSA30_13950). Alternatively: Butyryl-[acp] + NADP+ <=> But-2-enoyl-[acyl-carrier protein] + NADPH + H+ (R04430, EC 1.3.1.10). Catalysed by enoyl-[acyl-carrier protein] reductase I: DYGSA30_37870.
5. Butyryl-[acp] + Malonyl-[acyl-carrier protein] => 3-Oxohexanoyl-[acp]. Butyryl-[acp] + Malonyl-[acyl-carrier protein] <=> 3-Oxohexanoyl-[acp] + CO2 + Acyl-carrier protein (R04952, EC 2.3.1.179, 2.3.1.41). Catalysed by 3-oxoacyl-[acyl-carrier-protein] synthase I: fabF_1, fabB, DYGSA30_39410; 3-oxoacyl-[acyl-carrier-protein] synthase II: fabF_2, fabF_3.
6. 3-Oxohexanoyl-[acp] => (3R)-3-Hydroxyhexanoyl-[acyl-carrier protein]. (3R)-3-Hydroxyhexanoyl-[acyl-carrier protein] + NADP+ <=> 3-Oxohexanoyl-[acp] + NADPH + H+ (R04953, EC 1.1.1.100). Catalysed by 3-oxoacyl-[acyl-carrier protein] reductase: DYGSA30_06420, DYGSA30_09590, DYGSA30_20940, fabG, DYGSA30_39430, DYGSA30_39750.
7. (3R)-3-Hydroxyhexanoyl-[acyl-carrier protein] => trans-Hex-2-enoyl-[acp]. (3R)-3-Hydroxyhexanoyl-[acyl-carrier protein] <=> trans-Hex-2-enoyl-[acp] + H2O (R04954, EC 4.2.1.59). Catalysed by 3-hydroxyacyl-[acyl-carrier-protein] dehydratase: fabZ.
8. trans-Hex-2-enoyl-[acp] => Hexanoyl-[acp]. Hexanoyl-[acp] + NAD+ <=> trans-Hex-2-enoyl-[acp] + NADH + H+ (R04955, EC 1.3.1.9). Catalysed by enoyl-[acyl-carrier protein] reductase I: DYGSA30_37870; enoyl-[acyl-carrier protein] reductase / trans-2-enoyl-CoA reductase (NAD+): fabV. Alternatively: Hexanoyl-[acp] + NADP+ <=> trans-Hex-2-enoyl-[acp] + NADPH + H+ (R04956, EC 1.3.1.10). Catalysed by enoyl-[acyl-carrier protein] reductase I: DYGSA30_37870.
9. Hexanoyl-[acp] + Malonyl-[acyl-carrier protein] => 3-Oxooctanoyl-[acp]. Hexanoyl-[acp] + Malonyl-[acyl-carrier protein] <=> 3-Oxooctanoyl-[acp] + CO2 + Acyl-carrier protein (R04957, EC 2.3.1.179, 2.3.1.41). Catalysed by 3-oxoacyl-[acyl-carrier-protein] synthase I: fabF_1, fabB, DYGSA30_39410; 3-oxoacyl-[acyl-carrier-protein] synthase II: fabF_2, fabF_3.
10. 3-Oxooctanoyl-[acp] => (3R)-3-Hydroxyoctanoyl-[acyl-carrier protein]. (3R)-3-Hydroxyoctanoyl-[acyl-carrier protein] + NADP+ <=> 3-Oxooctanoyl-[acp] + NADPH + H+ (R04536, EC 1.1.1.100). Catalysed by 3-oxoacyl-[acyl-carrier protein] reductase: DYGSA30_06420, DYGSA30_09590, DYGSA30_20940, fabG, DYGSA30_39430, DYGSA30_39750.
11. (3R)-3-Hydroxyoctanoyl-[acyl-carrier protein] => trans-Oct-2-enoyl-[acp]. (3R)-3-Hydroxyoctanoyl-[acyl-carrier protein] <=> trans-Oct-2-enoyl-[acp] + H2O (R04537, EC 4.2.1.59). Catalysed by 3-hydroxyacyl-[acyl-carrier-protein] dehydratase: fabZ.
12. trans-Oct-2-enoyl-[acp] => Octanoyl-[acp]. Octanoyl-[acp] + NAD+ <=> trans-Oct-2-enoyl-[acp] + NADH + H+ (R04958, EC 1.3.1.9). Catalysed by enoyl-[acyl-carrier protein] reductase I: DYGSA30_37870; enoyl-[acyl-carrier protein] reductase / trans-2-enoyl-CoA reductase (NAD+): fabV. Alternatively: Octanoyl-[acp] + NADP+ <=> trans-Oct-2-enoyl-[acp] + NADPH + H+ (R04959, EC 1.3.1.10). Catalysed by enoyl-[acyl-carrier protein] reductase I: DYGSA30_37870.
13. Octanoyl-[acp] + Malonyl-[acyl-carrier protein] => 3-Oxodecanoyl-[acp]. Octanoyl-[acp] + Malonyl-[acyl-carrier protein] <=> 3-Oxodecanoyl-[acp] + CO2 + Acyl-carrier protein (R04960, EC 2.3.1.179, 2.3.1.41). Catalysed by 3-oxoacyl-[acyl-carrier-protein] synthase I: fabF_1, fabB, DYGSA30_39410; 3-oxoacyl-[acyl-carrier-protein] synthase II: fabF_2, fabF_3.
14. 3-Oxodecanoyl-[acp] => (3R)-3-Hydroxydecanoyl-[acyl-carrier protein]. (3R)-3-Hydroxydecanoyl-[acyl-carrier protein] + NADP+ <=> 3-Oxodecanoyl-[acp] + NADPH (R04534, EC 1.1.1.100). Catalysed by 3-oxoacyl-[acyl-carrier protein] reductase: DYGSA30_06420, DYGSA30_09590, DYGSA30_20940, fabG, DYGSA30_39430, DYGSA30_39750.
15. (3R)-3-Hydroxydecanoyl-[acyl-carrier protein] => trans-Dec-2-enoyl-[acp]. (3R)-3-Hydroxydecanoyl-[acyl-carrier protein] <=> trans-Dec-2-enoyl-[acp] + H2O (R04535, EC 4.2.1.59). Catalysed by 3-hydroxyacyl-[acyl-carrier-protein] dehydratase: fabZ.
16. trans-Dec-2-enoyl-[acp] => Decanoyl-[acp]. Decanoyl-[acp] + NAD+ <=> trans-Dec-2-enoyl-[acp] + NADH + H+ (R04961, EC 1.3.1.9). Catalysed by enoyl-[acyl-carrier protein] reductase I: DYGSA30_37870; enoyl-[acyl-carrier protein] reductase / trans-2-enoyl-CoA reductase (NAD+): fabV. Alternatively: Decanoyl-[acp] + NADP+ <=> trans-Dec-2-enoyl-[acp] + NADPH + H+ (R04962, EC 1.3.1.10). Catalysed by enoyl-[acyl-carrier protein] reductase I: DYGSA30_37870.
17. Decanoyl-[acp] + Malonyl-[acyl-carrier protein] => 3-Oxododecanoyl-[acp]. Decanoyl-[acp] + Malonyl-[acyl-carrier protein] <=> 3-Oxododecanoyl-[acp] + CO2 + Acyl-carrier protein (R04963, EC 2.3.1.179, 2.3.1.41). Catalysed by 3-oxoacyl-[acyl-carrier-protein] synthase I: fabF_1, fabB, DYGSA30_39410; 3-oxoacyl-[acyl-carrier-protein] synthase II: fabF_2, fabF_3.
18. 3-Oxododecanoyl-[acp] => (3R)-3-Hydroxydodecanoyl-[acyl-carrier protein]. (3R)-3-Hydroxydodecanoyl-[acyl-carrier protein] + NADP+ <=> 3-Oxododecanoyl-[acp] + NADPH + H+ (R04964, EC 1.1.1.100). Catalysed by 3-oxoacyl-[acyl-carrier protein] reductase: DYGSA30_06420, DYGSA30_09590, DYGSA30_20940, fabG, DYGSA30_39430, DYGSA30_39750.
19. (3R)-3-Hydroxydodecanoyl-[acyl-carrier protein] => trans-Dodec-2-enoyl-[acp]. (3R)-3-Hydroxydodecanoyl-[acyl-carrier protein] <=> trans-Dodec-2-enoyl-[acp] + H2O (R04965, EC 4.2.1.59). Catalysed by 3-hydroxyacyl-[acyl-carrier-protein] dehydratase: fabZ.
20. trans-Dodec-2-enoyl-[acp] => Dodecanoyl-[acyl-carrier protein]. Dodecanoyl-[acyl-carrier protein] + NAD+ <=> trans-Dodec-2-enoyl-[acp] + NADH + H+ (R04724, EC 1.3.1.9). Catalysed by enoyl-[acyl-carrier protein] reductase I: DYGSA30_37870; enoyl-[acyl-carrier protein] reductase / trans-2-enoyl-CoA reductase (NAD+): fabV. Alternatively: Dodecanoyl-[acyl-carrier protein] + NADP+ <=> trans-Dodec-2-enoyl-[acp] + NADPH + H+ (R04725, EC 1.3.1.10). Catalysed by enoyl-[acyl-carrier protein] reductase I: DYGSA30_37870.
21. Dodecanoyl-[acyl-carrier protein] + Malonyl-[acyl-carrier protein] => 3-Oxotetradecanoyl-[acp]. Dodecanoyl-[acyl-carrier protein] + Malonyl-[acyl-carrier protein] <=> 3-Oxotetradecanoyl-[acp] + CO2 + Acyl-carrier protein (R04726, EC 2.3.1.179, 2.3.1.41). Catalysed by 3-oxoacyl-[acyl-carrier-protein] synthase I: fabF_1, fabB, DYGSA30_39410; 3-oxoacyl-[acyl-carrier-protein] synthase II: fabF_2, fabF_3.
22. 3-Oxotetradecanoyl-[acp] => (3R)-3-Hydroxytetradecanoyl-[acyl-carrier protein]. (3R)-3-Hydroxytetradecanoyl-[acyl-carrier protein] + NADP+ <=> 3-Oxotetradecanoyl-[acp] + NADPH + H+ (R04566, EC 1.1.1.100). Catalysed by 3-oxoacyl-[acyl-carrier protein] reductase: DYGSA30_06420, DYGSA30_09590, DYGSA30_20940, fabG, DYGSA30_39430, DYGSA30_39750.
23. (3R)-3-Hydroxytetradecanoyl-[acyl-carrier protein] => trans-Tetradec-2-enoyl-[acp]. (3R)-3-Hydroxytetradecanoyl-[acyl-carrier protein] <=> trans-Tetradec-2-enoyl-[acp] + H2O (R04568, EC 4.2.1.59). Catalysed by 3-hydroxyacyl-[acyl-carrier-protein] dehydratase: fabZ.
24. trans-Tetradec-2-enoyl-[acp] => Tetradecanoyl-[acp]. Tetradecanoyl-[acp] + NAD+ <=> trans-Tetradec-2-enoyl-[acp] + NADH + H+ (R04966, EC 1.3.1.9). Catalysed by enoyl-[acyl-carrier protein] reductase I: DYGSA30_37870; enoyl-[acyl-carrier protein] reductase / trans-2-enoyl-CoA reductase (NAD+): fabV. Alternatively: Tetradecanoyl-[acp] + NADP+ <=> trans-Tetradec-2-enoyl-[acp] + NADPH + H+ (R04967, EC 1.3.1.10). Catalysed by enoyl-[acyl-carrier protein] reductase I: DYGSA30_37870.
25. Tetradecanoyl-[acp] + Malonyl-[acyl-carrier protein] => 3-Oxohexadecanoyl-[acp]. Tetradecanoyl-[acp] + Malonyl-[acyl-carrier protein] <=> 3-Oxohexadecanoyl-[acp] + CO2 + Acyl-carrier protein (R04968, EC 2.3.1.179, 2.3.1.41). Catalysed by 3-oxoacyl-[acyl-carrier-protein] synthase I: fabF_1, fabB, DYGSA30_39410; 3-oxoacyl-[acyl-carrier-protein] synthase II: fabF_2, fabF_3.
26. 3-Oxohexadecanoyl-[acp] => (3R)-3-Hydroxypalmitoyl-[acyl-carrier protein]. (3R)-3-Hydroxypalmitoyl-[acyl-carrier protein] + NADP+ <=> 3-Oxohexadecanoyl-[acp] + NADPH + H+ (R04543, EC 1.1.1.100). Catalysed by 3-oxoacyl-[acyl-carrier protein] reductase: DYGSA30_06420, DYGSA30_09590, DYGSA30_20940, fabG, DYGSA30_39430, DYGSA30_39750.
27. (3R)-3-Hydroxypalmitoyl-[acyl-carrier protein] => trans-Hexadec-2-enoyl-[acp]. (3R)-3-Hydroxypalmitoyl-[acyl-carrier protein] <=> trans-Hexadec-2-enoyl-[acp] + H2O (R04544, EC 4.2.1.59). Catalysed by 3-hydroxyacyl-[acyl-carrier-protein] dehydratase: fabZ.
28. trans-Hexadec-2-enoyl-[acp] => Hexadecanoyl-[acp]. Hexadecanoyl-[acp] + NAD+ <=> trans-Hexadec-2-enoyl-[acp] + NADH + H+ (R04969, EC 1.3.1.9). Catalysed by enoyl-[acyl-carrier protein] reductase I: DYGSA30_37870; enoyl-[acyl-carrier protein] reductase / trans-2-enoyl-CoA reductase (NAD+): fabV. Alternatively: Hexadecanoyl-[acp] + NADP+ <=> trans-Hexadec-2-enoyl-[acp] + NADPH + H+ (R04970, EC 1.3.1.10). Catalysed by enoyl-[acyl-carrier protein] reductase I: DYGSA30_37870.

## Reaction sequence 2
1. Palmitoyl-CoA => trans-Hexadec-2-enoyl-CoA. Palmitoyl-CoA + FAD <=> trans-Hexadec-2-enoyl-CoA + FADH2 (R01279, EC 1.3.8.7, 1.3.99.-). Catalysed by acyl-CoA dehydrogenase: DYGSA30_06390; acyl-CoA dehydrogenase: fadE (DYGSA30_17010).
2. trans-Hexadec-2-enoyl-CoA <=> (S)-3-Hydroxyhexadecanoyl-CoA. (S)-3-Hydroxyhexadecanoyl-CoA <=> trans-Hexadec-2-enoyl-CoA + H2O (R04738, EC 4.2.1.17). Catalysed by enoyl-CoA hydratase: DYGSA30_22640; 3-hydroxyacyl-CoA dehydrogenase / enoyl-CoA hydratase / 3-hydroxybutyryl-CoA epimerase: fadB_2 (DYGSA30_37710).
3. (S)-3-Hydroxyhexadecanoyl-CoA <=> 3-Oxopalmitoyl-CoA. (S)-3-Hydroxyhexadecanoyl-CoA + NAD+ <=> 3-Oxopalmitoyl-CoA + NADH + H+ (R04737, EC 1.1.1.35). Catalysed by 3-hydroxyacyl-CoA dehydrogenase / enoyl-CoA hydratase / 3-hydroxybutyryl-CoA epimerase: fadB_2; 3-hydroxyacyl-CoA dehydrogenase: fadB_1 (DYGSA30_34330).
4. 3-Oxopalmitoyl-CoA <=> Tetradecanoyl-CoA + Acetyl-CoA. Tetradecanoyl-CoA + Acetyl-CoA <=> CoA + 3-Oxopalmitoyl-CoA (R03991, EC 2.3.1.16). Catalysed by acetyl-CoA acyltransferase: fadA (DYGSA30_34340).
5. Tetradecanoyl-CoA => trans-Tetradec-2-enoyl-CoA. Tetradecanoyl-CoA + FAD <=> trans-Tetradec-2-enoyl-CoA + FADH2 (R03990, EC 1.3.8.7, 1.3.99.-). Catalysed by acyl-CoA dehydrogenase: DYGSA30_06390; acyl-CoA dehydrogenase: fadE.
6. trans-Tetradec-2-enoyl-CoA <=> (S)-3-Hydroxytetradecanoyl-CoA. (S)-3-Hydroxytetradecanoyl-CoA <=> trans-Tetradec-2-enoyl-CoA + H2O (R04740, EC 4.2.1.17). Catalysed by enoyl-CoA hydratase: DYGSA30_22640; 3-hydroxyacyl-CoA dehydrogenase / enoyl-CoA hydratase / 3-hydroxybutyryl-CoA epimerase: fadB_2.
7. (S)-3-Hydroxytetradecanoyl-CoA <=> 3-Oxotetradecanoyl-CoA. (S)-3-Hydroxytetradecanoyl-CoA + NAD+ <=> 3-Oxotetradecanoyl-CoA + NADH (R04739, EC 1.1.1.35). Catalysed by 3-hydroxyacyl-CoA dehydrogenase / enoyl-CoA hydratase / 3-hydroxybutyryl-CoA epimerase: fadB_2; 3-hydroxyacyl-CoA dehydrogenase: fadB_1.
8. 3-Oxotetradecanoyl-CoA <=> Lauroyl-CoA + Acetyl-CoA. Lauroyl-CoA + Acetyl-CoA <=> CoA + 3-Oxotetradecanoyl-CoA (R03858, EC 2.3.1.16). Catalysed by acetyl-CoA acyltransferase: fadA.
9. Lauroyl-CoA => 2-trans-Dodecenoyl-CoA. Lauroyl-CoA + FAD <=> 2-trans-Dodecenoyl-CoA + FADH2 (R03857, EC 1.3.8.7, 1.3.99.-). Catalysed by acyl-CoA dehydrogenase: DYGSA30_06390; acyl-CoA dehydrogenase: fadE.
10. 2-trans-Dodecenoyl-CoA <=> (S)-3-Hydroxydodecanoyl-CoA. (S)-3-Hydroxydodecanoyl-CoA <=> 2-trans-Dodecenoyl-CoA + H2O (R04170, EC 4.2.1.17). Catalysed by enoyl-CoA hydratase: DYGSA30_22640; 3-hydroxyacyl-CoA dehydrogenase / enoyl-CoA hydratase / 3-hydroxybutyryl-CoA epimerase: fadB_2.
11. (S)-3-Hydroxydodecanoyl-CoA <=> 3-Oxododecanoyl-CoA. (S)-3-Hydroxydodecanoyl-CoA + NAD+ <=> 3-Oxododecanoyl-CoA + NADH + H+ (R04741, EC 1.1.1.35). Catalysed by 3-hydroxyacyl-CoA dehydrogenase / enoyl-CoA hydratase / 3-hydroxybutyryl-CoA epimerase: fadB_2; 3-hydroxyacyl-CoA dehydrogenase: fadB_1.
12. 3-Oxododecanoyl-CoA <=> Decanoyl-CoA + Acetyl-CoA. Decanoyl-CoA + Acetyl-CoA <=> CoA + 3-Oxododecanoyl-CoA (R04742, EC 2.3.1.16). Catalysed by acetyl-CoA acyltransferase: fadA.
13. Decanoyl-CoA => trans-Dec-2-enoyl-CoA. Decanoyl-CoA + FAD <=> trans-Dec-2-enoyl-CoA + FADH2 (R04754, EC 1.3.8.7, 1.3.99.-). Catalysed by acyl-CoA dehydrogenase: DYGSA30_06390; acyl-CoA dehydrogenase: fadE.
14. trans-Dec-2-enoyl-CoA <=> (S)-Hydroxydecanoyl-CoA. (S)-Hydroxydecanoyl-CoA <=> trans-Dec-2-enoyl-CoA + H2O (R04744, EC 4.2.1.17). Catalysed by enoyl-CoA hydratase: DYGSA30_22640; 3-hydroxyacyl-CoA dehydrogenase / enoyl-CoA hydratase / 3-hydroxybutyryl-CoA epimerase: fadB_2.
15. (S)-Hydroxydecanoyl-CoA <=> 3-Oxodecanoyl-CoA. (S)-Hydroxydecanoyl-CoA + NAD+ <=> 3-Oxodecanoyl-CoA + NADH + H+ (R04743, EC 1.1.1.35). Catalysed by 3-hydroxyacyl-CoA dehydrogenase: fadB_1.
16. 3-Oxodecanoyl-CoA <=> Octanoyl-CoA + Acetyl-CoA. Octanoyl-CoA + Acetyl-CoA <=> CoA + 3-Oxodecanoyl-CoA (R03778, EC 2.3.1.16). Catalysed by acetyl-CoA acyltransferase: fadA.
17. Octanoyl-CoA => trans-Oct-2-enoyl-CoA. Octanoyl-CoA + FAD <=> trans-Oct-2-enoyl-CoA + FADH2 (R03777, EC 1.3.8.7, 1.3.99.-). Catalysed by acyl-CoA dehydrogenase: DYGSA30_06390; acyl-CoA dehydrogenase: fadE.
18. trans-Oct-2-enoyl-CoA <=> (S)-3-Hydroxyoctanoyl-CoA. (S)-3-Hydroxyoctanoyl-CoA <=> trans-Oct-2-enoyl-CoA + H2O (R04746, EC 4.2.1.17). Catalysed by enoyl-CoA hydratase: DYGSA30_22640; 3-hydroxyacyl-CoA dehydrogenase / enoyl-CoA hydratase / 3-hydroxybutyryl-CoA epimerase: fadB_2.
19. (S)-3-Hydroxyoctanoyl-CoA <=> 3-Oxooctanoyl-CoA. (S)-3-Hydroxyoctanoyl-CoA + NAD+ <=> 3-Oxooctanoyl-CoA + NADH + H+ (R04745, EC 1.1.1.35). Catalysed by 3-hydroxyacyl-CoA dehydrogenase / enoyl-CoA hydratase / 3-hydroxybutyryl-CoA epimerase: fadB_2; 3-hydroxyacyl-CoA dehydrogenase: fadB_1.
20. 3-Oxooctanoyl-CoA <=> Hexanoyl-CoA + Acetyl-CoA. Hexanoyl-CoA + Acetyl-CoA <=> CoA + 3-Oxooctanoyl-CoA (R04747, EC 2.3.1.16). Catalysed by acetyl-CoA acyltransferase: fadA.
21. Hexanoyl-CoA => trans-Hex-2-enoyl-CoA. Hexanoyl-CoA + FAD <=> trans-Hex-2-enoyl-CoA + FADH2 (R04751, EC 1.3.8.7, 1.3.99.-). Catalysed by acyl-CoA dehydrogenase: DYGSA30_06390; acyl-CoA dehydrogenase: fadE.
22. trans-Hex-2-enoyl-CoA <=> (S)-Hydroxyhexanoyl-CoA. (S)-Hydroxyhexanoyl-CoA <=> trans-Hex-2-enoyl-CoA + H2O (R04749, EC 4.2.1.17). Catalysed by enoyl-CoA hydratase: DYGSA30_22640; 3-hydroxyacyl-CoA dehydrogenase / enoyl-CoA hydratase / 3-hydroxybutyryl-CoA epimerase: fadB_2.
23. (S)-Hydroxyhexanoyl-CoA <=> 3-Oxohexanoyl-CoA. (S)-Hydroxyhexanoyl-CoA + NAD+ <=> 3-Oxohexanoyl-CoA + NADH + H+ (R04748, EC 1.1.1.35). Catalysed by 3-hydroxyacyl-CoA dehydrogenase / enoyl-CoA hydratase / 3-hydroxybutyryl-CoA epimerase: fadB_2; 3-hydroxyacyl-CoA dehydrogenase: fadB_1.
24. 3-Oxohexanoyl-CoA <=> Butanoyl-CoA + Acetyl-CoA. Acetyl-CoA + Butanoyl-CoA <=> CoA + 3-Oxohexanoyl-CoA (R01177, EC 2.3.1.16, 2.3.1.9). Catalysed by acetyl-CoA C-acetyltransferase: yfcY (DYGSA30_09370), DYGSA30_18340, atoB (DYGSA30_21640); acetyl-CoA acyltransferase: fadA.
25. Butanoyl-CoA <=> Crotonoyl-CoA. Butanoyl-CoA + FAD <=> FADH2 + Crotonoyl-CoA (R01175, EC 1.3.8.7, 1.3.99.-). Catalysed by acyl-CoA dehydrogenase: DYGSA30_06390; acyl-CoA dehydrogenase: fadE.
26. Crotonoyl-CoA <=> (S)-3-Hydroxybutanoyl-CoA. (S)-3-Hydroxybutanoyl-CoA <=> Crotonoyl-CoA + H2O (R03026, EC 4.2.1.17). Catalysed by enoyl-CoA hydratase: DYGSA30_22640; 3-hydroxyacyl-CoA dehydrogenase / enoyl-CoA hydratase / 3-hydroxybutyryl-CoA epimerase: fadB_2.
27. (S)-3-Hydroxybutanoyl-CoA <=> Acetoacetyl-CoA. (S)-3-Hydroxybutanoyl-CoA + NAD+ <=> Acetoacetyl-CoA + NADH + H+ (R01975, EC 1.1.1.35). Catalysed by 3-hydroxyacyl-CoA dehydrogenase / enoyl-CoA hydratase / 3-hydroxybutyryl-CoA epimerase: fadB_2; 3-hydroxyacyl-CoA dehydrogenase: fadB_1.
28. Acetoacetyl-CoA <=> Acetyl-CoA. 2 Acetyl-CoA <=> CoA + Acetoacetyl-CoA (R00238, EC 2.3.1.16, 2.3.1.9). Catalysed by acetyl-CoA C-acetyltransferase: yfcY, DYGSA30_18340, atoB; acetyl-CoA acyltransferase: fadA.

## Reaction sequence 3 (genes listed for only part of it)
1. Acetyl-CoA => Malonyl-CoA. ATP + Acetyl-CoA + HCO3- <=> ADP + Orthophosphate + Malonyl-CoA (R00742, EC 6.4.1.2). Catalysed by acetyl-CoA carboxylase, biotin carboxylase subunit: accC_1 (DYGSA30_13330); acetyl-CoA carboxylase carboxyl transferase subunit alpha: accA (DYGSA30_41530); acetyl-CoA carboxylase carboxyl transferase subunit beta: accD_2 (DYGSA30_23140); acetyl-CoA carboxylase biotin carboxyl carrier protein: accB (DYGSA30_13340).
2. Malonyl-CoA => Malonyl-[acyl-carrier protein]. Malonyl-CoA + Acyl-carrier protein <=> CoA + Malonyl-[acyl-carrier protein] (R01626, EC 2.3.1.39). Catalysed by [acyl-carrier-protein] S-malonyltransferase: fabD (DYGSA30_27040), DYGSA30_28780.
3. From the substrate of step 1: Acetyl-CoA => Acetyl-[acyl-carrier protein]. Reaction R01624. No gene is listed for this step.
4. Acetyl-[acyl-carrier protein] + Malonyl-[acyl-carrier protein] => Acetoacetyl-[acp]. Reaction R04355 (fabF_1, fabB, DYGSA30_39410, fabF_2, fabF_3), as in step 1 of reaction sequence 1.
- Alternative to steps 3-4: Acetyl-CoA + Malonyl-[acyl-carrier protein] => Acetoacetyl-[acp]. Acetyl-CoA + Malonyl-[acyl-carrier protein] <=> Acetoacetyl-[acp] + CoA + CO2 (R10707, EC 2.3.1.180). Catalysed by 3-oxoacyl-[acyl-carrier-protein] synthase III: fabH_1 (DYGSA30_10720), fabH_2 (DYGSA30_27030).

## Further reactions
- Hexadecanoic acid => Palmitoyl-CoA. ATP + Hexadecanoic acid + CoA <=> AMP + Palmitoyl-CoA + Diphosphate (R01280, EC 6.2.1.3). Catalysed by long-chain-fatty-acid---CoA ligase: rpfB (DYGSA30_27770).
- Hexadecanoyl-[acp] => 3-Oxostearoyl-[acp]. Hexadecanoyl-[acp] + Malonyl-[acyl-carrier protein] <=> 3-Oxostearoyl-[acp] + Acyl-carrier protein + CO2 (R07762, EC 2.3.1.179, 2.3.1.41). Catalysed by 3-oxoacyl-[acyl-carrier-protein] synthase I: fabF_1, fabB, DYGSA30_39410; 3-oxoacyl-[acyl-carrier-protein] synthase II: fabF_2, fabF_3.
- 3-Oxostearoyl-[acp] => (3R)-3-Hydroxyoctadecanoyl-[acyl-carrier protein]. 3-Oxostearoyl-[acp] + NADPH + H+ <=> (3R)-3-Hydroxyoctadecanoyl-[acyl-carrier protein] + NADP+ (R07763, EC 1.1.1.100). Catalysed by 3-oxoacyl-[acyl-carrier protein] reductase: DYGSA30_06420, DYGSA30_09590, DYGSA30_20940, fabG, DYGSA30_39430, DYGSA30_39750.
- (3R)-3-Hydroxyoctadecanoyl-[acyl-carrier protein] => (2E)-Octadecenoyl-[acp]. (3R)-3-Hydroxyoctadecanoyl-[acyl-carrier protein] <=> (2E)-Octadecenoyl-[acp] + H2O (R07764, EC 2.3.1.-, 4.2.1.-). Catalysed by 3-hydroxyacyl-[acyl-carrier-protein] dehydratase: fabZ.
- (2E)-Octadecenoyl-[acp] => Octadecanoyl-[acyl-carrier protein]. (2E)-Octadecenoyl-[acp] + NADH + H+ <=> Octadecanoyl-[acyl-carrier protein] + NAD+ (R07765, EC 1.3.1.9). Catalysed by enoyl-[acyl-carrier protein] reductase I: DYGSA30_37870.
- Links Stearoyl-CoA and Oleoyl-CoA. Stearoyl-CoA + 2 Ferrocytochrome b5 + Oxygen + 2 H+ <=> Oleoyl-CoA + 2 Ferricytochrome b5 + 2 H2O (R02222, EC 1.14.19.1). Catalysed by stearoyl-CoA desaturase (Delta-9 desaturase): DYGSA30_02730, desC (DYGSA30_31130).

Name of this pathway: Fatty acid metabolism - Dyella sp. GSA-30
KEGG pathway dyg01212
Class: Pathway map

## Modules complete in this genome
- beta-Oxidation, acyl-CoA synthesis (M00086)
- Fatty acid biosynthesis, initiation (M00082)
- Fatty acid biosynthesis, elongation (M00083)
- beta-Oxidation (M00087)
